Porphyrin and chlorophyll metabolism in Lactobacillus crispatus
Subsystem of Lactobacillus crispatus strain ATCC 33820 (Tjmoutinho/Lactobacillus), a genome-scale metabolic model of Lactobacillus crispatus. It holds 24 reactions and 1 gene.
The model file names no subsystems; reactions are grouped by the subsystem or pathway that their identifiers have in BiGG, VMH, KEGG or MetaCyc, so a group may be only a fragment of its pathway.

- ATP + L-Glutamate + tRNA-Glu → PPi + AMP + H+ + L-Glutamyl-tRNA-Glu in the cytosol. L-Glutamate:tRNA(Glu) ligase (AMP-forming) (EC 6.1.1.17, 6.1.1.24), encoded by 47770__SBML_DOT@SBML_DOT__peg_._324.
- NADP + Cobalt-precorrin 6B → NADPH + H+ + Cobalt-precorrin 6 in the cytosol. precorrin-6A reductase (EC 1.3.1.54), no gene assigned.
- 2 H2O + 4 fe3 → O2 + 4 H+ + 4 Fe2+ in the cytosol. Fe(II):oxygen oxidoreductase (EC 1.16.3.1), no gene assigned.
- Sirohydrochlorin + Fe2+ → 2 H+ + Siroheme in the cytosol. S-Adenosyl-L-methionine:uroporphyrin-III C-methyltransferase (EC 4.99.1.4), no gene assigned.
- ATP + H+ + Cobinamide → Triphosphate + Adenosyl cobinamide in the cytosol. ATP:cobinamide Cobeta-adenosyltransferase (EC 2.5.1.17), no gene assigned.
- Triphosphate + Adenosyl cobyrinate diamide → ATP + H+ + Cob(I)yrinate diamide in the cytosol. ATP:cob(I)yrinic acid-a,c-diamide Cobeta-adenosyltransferase (EC 2.5.1.17), no gene assigned.
- ATP + Adenosyl cobinamide → ADP + H+ + Adenosyl cobinamide phosphate in the cytosol. Adenosyl cobinamide kinase (EC 2.7.1.156), no gene assigned.
- GTP + Adenosyl cobinamide phosphate → PPi + H+ + Adenosylcobinamide-GDP in the cytosol. Adenosyl cobinamide phosphate guanyltransferase (EC 2.7.7.62), no gene assigned.
- alpha-Ribazole + Adenosylcobinamide-GDP → H+ + GMP + Calomide in the cytosol. Adenosylcobalamin 5'-phosphate synthase (EC 2.7.8.26), no gene assigned.
- ADP + Phosphate + H+ + Adenosyl cobinamide → ATP + 1-Aminopropan-2-ol + Adenosylcobyric acid in the cytosol. adenosylcobyric acid:(R)-1-aminopropan-2-ol ligase (ADP-forming) (EC 6.3.1.10), no gene assigned.
- 4 ADP + 4 Phosphate + 4 L-Glutamate + 4 H+ + Adenosylcobyric acid → 4 H2O + 4 ATP + 4 L-Glutamine + Adenosyl cobyrinate diamide in the cytosol. adenosylcobyric acid synthase (glutamine-hydrolysing) (EC 6.3.5.10), no gene assigned.
- Nicotinate ribonucleotide + Dimethylbenzimidazole → H+ + Niacin + alpha-Ribazole 5'-phosphate in the cytosol. Nicotinate-nucleotide:dimethylbenzimidazole phospho-D-ribosyltransferase (EC 2.4.2.21), no gene assigned.
- H2O + alpha-Ribazole 5'-phosphate → Phosphate + alpha-Ribazole in the cytosol. alpha-ribazole 5-phosphate phosphatase (EC 3.1.3.73), no gene assigned.
- Heme + 2 H+ → Protoporphyrin + Fe2+ in the cytosol. protoheme ferro-lyase (protoporphyrin-forming) (EC 4.99.1.1), no gene assigned.
- 6 H2O + 2 Protoporphyrin → 3 O2 + 2 ProtoporphyrinogenIX in the cytosol. Protoporphyrinogen-IX:oxygen oxidoreductase (EC 1.3.3.4), no gene assigned.
- 2 H2O + 2 CO2 + ProtoporphyrinogenIX → O2 + 2 H+ + CoproporphyrinogenIII in the cytosol. Coproporphyrinogen:oxygen oxidoreductase(decarboxylating) (EC 1.3.3.3), no gene assigned.
- 4 CO2 + CoproporphyrinogenIII → 4 H+ + UroporphyrinogenIII in the cytosol. Uroporphyrinogen-III carboxy-lyase (EC 4.1.1.37), no gene assigned.
- 2 S-Adenosyl-L-methionine + UroporphyrinogenIII → 2 S-Adenosyl-homocysteine + H+ + Precorrin 2 in the cytosol. S-Adenosyl-L-methionine:uroporphyrin-III C-methyltransferase (EC 2.1.1.107), no gene assigned.
- S-Adenosyl-homocysteine + Cobalt-precorrin 4 → S-Adenosyl-L-methionine + Cobalt-precorrin 3 in the cytosol. precorrin-3B C17-methyltransferase (EC 2.1.1.131), no gene assigned.
- S-Adenosyl-homocysteine + H+ + Cobalt-precorrin 5 → S-Adenosyl-L-methionine + Cobalt-precorrin 4 in the cytosol. cobalt-precorrin-4 methyltransferase (EC 2.1.1.133), no gene assigned.
- NAD + Precorrin 2 → NADH + 2 H+ + Sirohydrochlorin in the cytosol. S-Adenosyl-L-methionine:uroporphyrin-III C-methyltransferase (EC 1.3.1.76), no gene assigned.
- 2 ADP + 2 Phosphate + 2 L-Glutamate + 2 H+ + Cob(II)yrinate diamide → 2 H2O + 2 ATP + 2 L-Glutamine + Cobyrinate in the cytosol. cobyrinate:L-glutamine amido-ligase (ADP-forming) (EC 6.3.5.11), no gene assigned.
- Cobyrinate → 2 H+ + Cobalt-precorrin 8 in the cytosol. precorrin-8X methylmutase (EC 5.4.1.2, 5.4.99.60), no gene assigned.
- 2 H+ + Cobalt-precorrin 2 → Co2+ + Sirohydrochlorin in the cytosol. sirohydrochlorin cobalt-lyase (EC 4.99.1.3), no gene assigned.